Citric Acid Cycle in Acetobacterium wieringae DSM 1911
Subsystem of EMBL GEMs Acetobacterium wieringae DSM 1911, a genome-scale metabolic model of Acetobacterium wieringae DSM 1911. It holds 8 reactions and 10 genes.
The model file names no subsystems; reactions are grouped by the subsystem or pathway that their identifiers have in BiGG, VMH, KEGG or MetaCyc, so a group may be only a fragment of its pathway.

1. Aconitase (ACONT), EC 4.2.1.3
   Citrate <=> Isocitrate  (cytosol)
   Genes: WP_070369669.1

2. Aconitase (half-reaction B, Isocitrate hydro-lyase) (ACONTb), EC 4.2.1.3
   Cis-Aconitate + H2O <=> Isocitrate  (cytosol)
   Genes: WP_070369669.1

3. Aconitase (half-reaction A, Citrate hydro-lyase) (ACONTa), EC 4.2.1.3
   Citrate <=> Cis-Aconitate + H2O  (cytosol)
   Genes: WP_070369669.1

4. Oxoglutarate dehydrogenase (dihydrolipoamide S-succinyltransferase) (AKGDb), EC 2.3.1.61
   CoA + S Succinyldihydrolipoamide => Succinyl-CoA + Dihydrolipoamide  (cytosol)
   Genes: WP_070370019.1 or WP_070371954.1

5. Fumarase (FUM), EC 4.2.1.2
   Fumarate + H2O <=> L-Malate  (cytosol)
   Genes: WP_070370532.1 and WP_070370533.1

6. Malate dehydrogenase (MDH), EC 1.1.1.37
   L-Malate + NAD+ <=> H+ + NADH + Oxaloacetate  (cytosol)
   Genes: WP_070370485.1 or WP_070372043.1

7. Ferredoxin oxidoreductase (OOR2)
   2-Oxoglutarate + CoA + Ferredoxin (oxidized form 4:2) => CO2 + H+ + Succinyl-CoA + Ferredoxin (reduced form 4:2)  (cytosol)
   Genes: WP_070371003.1 and WP_070371004.1

8. Succinate dehydrogenase (SUCD1), EC 1.3.5.1
   FADH2 + Fumarate => FAD + Succinate  (cytosol)
   Genes: WP_070372592.1

Genes: WP_070369669.1, WP_070370019.1, WP_070371954.1, WP_070370532.1, WP_070370533.1, WP_070370485.1, WP_070372043.1, WP_070371003.1, WP_070371004.1, WP_070372592.1